sucrose degradation II (sucrose synthase) in an organism or community that the file does not name
Subsystem of filtered-Reactions.tbl (DriesClose/Validation-PaRMMoSaHN), a genome-scale metabolic model of an organism or community that the file does not name. It holds 8 reactions and 4 genes.

1. UTP:alpha-D-glucose-1-phosphate uridylyltransferase, EC 2.7.7.64, 2.7.7.9
   UTP + Glucose-1-phosphate <-> PPi + UDP-glucose  (cytosol)
   Genes: MAHDIM_07615
   MetaNetX MNXR100022

2. ATP:D-fructose 6-phosphotransferase, EC 2.7.1.4
   ATP + D-Fructose -> H+ + ADP + D-fructose-6-phosphate  (cytosol)
   Genes: MAHDIM_03950 or MAHDIM_08080
   KEGG R00760; MetaNetX MNXR106668

3. D-glucose-6-phosphate aldose-ketose-isomerase, EC 5.3.1.9
   D-glucose-6-phosphate <-> D-fructose-6-phosphate  (cytosol)
   Genes: MAHDIM_12300
   KEGG R00771; MetaNetX MNXR106678

4. beta-D-Glucose 6-phosphate ketol-isomerase, EC 5.3.1.9
   beta-D-Glucose 6-phosphate <-> D-fructose-6-phosphate  (cytosol)
   Genes: MAHDIM_12300

5. alpha-D-Glucose 6-phosphate ketol-isomerase, EC 5.3.1.9
   D-glucose-6-phosphate <-> beta-D-Glucose 6-phosphate  (cytosol)
   Genes: MAHDIM_12300

6. ATP:D-fructose 6-phosphotransferase, EC 2.7.1.4
   ATP + D-Fructose -> H+ + ADP + 6-O-phosphonato-beta-D-fructofuranose  (cytosol)
   Genes: MAHDIM_03950 or MAHDIM_08080

7. alpha-D-Glucose 6-phosphate ketol-isomerase, EC 5.3.1.9
   6-O-phosphonato-alpha-D-glucopyranose <-> 6-O-phosphonato-beta-D-fructofuranose  (cytosol)
   Genes: MAHDIM_12300

8. ATP:D-fructose 6-phosphotransferase, EC 2.7.1.4
   ATP + FRUCTOSE -> H+ + ADP + 6-O-phosphonato-beta-D-fructofuranose  (cytosol)
   Genes: MAHDIM_03950 or MAHDIM_08080

Genes: MAHDIM_07615, MAHDIM_03950, MAHDIM_08080, MAHDIM_12300